One subsystem of EMBL GEMs Oscillibacter ruminantium GH1, a genome-scale metabolic model of Oscillibacter ruminantium GH1: 11 reactions and 2 genes.
The model file names no subsystems; reactions are grouped by the subsystem or pathway that their identifiers have in BiGG, VMH, KEGG or MetaCyc, so a group may be only a fragment of its pathway.

reaction | equation | compartment | EC | gene rule | PMID
2-oxobutanoate transport via diffusion (extracellular to periplasm) | 2-Oxobutanoate [extracellular space] ⇌ 2-Oxobutanoate [periplasm] | several | - | WP_040660179.1 | -
3-methylbutanoic acid transport via diffusion (extracellular to periplasm) | 3-Methylbutanoic acid [extracellular space] ⇌ 3-Methylbutanoic acid [periplasm] | several | - | WP_040660179.1 | -
Arsenate transporter (extracellular to periplasm) | Arsenate [extracellular space] ⇌ Arsenate [periplasm] | several | - | WP_040660179.1 | -
Cromate transport via diffusion (extracellular to periplasm) | Chromate [extracellular space] ⇌ Chromate [periplasm] | several | - | WP_040660179.1 | -
Fe-enterobactin transport via ton system (extracellular) | Fe-enterobactin [extracellular space] + H+ [periplasm] → H+ [cytosol] + Fe-enterobactin [periplasm] | several | - | - | -
Guanine transport via diffusion (extracellular to periplasm) | Guanine [extracellular space] ⇌ Guanine [periplasm] | several | - | WP_040660179.1 | -
4-hydroxyphenylacetate transport via diffusion (extracellular to periplasm) | 4-Hydroxyphenylacetate [extracellular space] ⇌ 4-Hydroxyphenylacetate [periplasm] | several | - | WP_040658603.1 | -
KDO(2)-lipid IV A transport via vector (periplasm to extracellular) | KDO(2)-lipid IV(A) [periplasm] → KDO(2)-lipid IV(A) [extracellular space] | several | - | - | -
Oxalate:Formate antiporter (extracellular to periplasm) | Oxalate [extracellular space] ⇌ Oxalate [periplasm] | several | - | WP_040660179.1 | -
Salmochelin S4 Fe III transport via ton system extracellular | H+ [periplasm] + Salmochelin-S4-Fe-III [extracellular space] → H+ [cytosol] + Salmochelin-S4-Fe-III [periplasm] | several | - | - | -
Toluene  outer membrane porin transport | Toluene [extracellular space] ⇌ Toluene [periplasm] | several | - | WP_040660179.1 | -

Genes: WP_040660179.1, WP_040658603.1

Subsystem: Transport, Outer Membrane